One subsystem of AGORA2 Staphylococcus epidermidis VCU125, a genome-scale metabolic model of Staphylococcus epidermidis VCU125, version 2.01: 32 reactions and 32 genes.

1. alcophosphamide:NAD+ oxidoreductase
   Aldophosphamide + H+ + NADH <-> Alcophosphamide + NAD+  (cytosol)
   Genes: SEVCU125_RS07650 or SEVCU125_RS04905 or WP_002484496.1

2. benzene-1,4-dicarboxylate, NADH:oxygen oxidoreductase
   1,4-Benzenedicarboxylic acid + H+ + NADH + O2 -> (3S,4R)-3,4-Dihydroxycyclohexa-1,5-diene-1,4-dicarboxylate + NAD+  (cytosol)
   Genes: WP_002489209.1

3. 2-carboxybenzaldehyde dehydrogenase
   H2O + NAD+ + o-Formylbenzoic acid <-> 2 H+ + NADH + Phthalate  (cytosol)
   Genes: WP_002485055.1 or SEVCU125_RS10070

4. Acetyl-CoA:chloramphenicol O3-acetyltransferase
   Acetyl-CoA + Chloramphenicol <-> Chloramphenicol 3-acetate + CoA  (cytosol)
   Genes: WP_002489333.1 or SEVCU125_RS06270

5. cis-3-Chloro-2-propene-1-ol:NAD+ oxidoreductase
   cis-3-Chloro-2-propene-1-ol + NAD+ <-> cis-3-Chloroallyl aldehyde + H+ + NADH  (cytosol)
   Genes: WP_002484496.1 or SEVCU125_RS04905 or SEVCU125_RS07650

6. Cyromazine hydrolase
   Cyclopropylmelamine + H2O + H+ <-> N-Cyclopropylammeline + Ammonium  (cytosol)
   Genes: SEVCU125_RS01330

7. N-Cyclopropylammeline Hydrolase
   N-Cyclopropylammeline + H2O + H+ <-> N-Cyclopropylammelide + Ammonium  (cytosol)
   Genes: SEVCU125_RS01330

8. N-Cyclopropylammelide Hydrolase
   N-Cyclopropylammelide + H2O + H+ <-> Cyanuric acid + Cyclopropylamine  (cytosol)
   Genes: SEVCU125_RS01330

9. Malonyl-CoA:3,4-dichloroaniline N-malonyltransferase
   3,4-Dichloroaniline + Malonyl-CoA <-> N-(3,4-Dichlorophenyl)-malonamate + CoA  (cytosol)
   Genes: SEVCU125_RS11055 or EQW00_RS01395 [WP_001829426.1]

10. Dichloromethane chloride-lyase (chloride-hydrolysing)
   Dichloromethane + H2O <-> 2 Hydrochloric Acid + formaldehyde  (cytosol)
   Genes: WP_001829273.1 or SEVCU125_RS02935

11. formaldehyde:NAD+ oxidoreductase (mycothiol-formylating)
   formaldehyde + Mycothiol + NAD+ <-> H+ + NADH + S-Formylmycothiol  (cytosol)
   Genes: SEVCU125_RS10070 or WP_002485055.1

12. 5,6-dihydro-5-fluorouracil amidohydrolase
   5,6-Dihydro-5-fluorouracil + H2O <-> alpha-Fluoro-beta-ureidopropionic acid + H+  (cytosol)
   Genes: SEVCU125_RS00920 or SEVCU125_RS00075

13. 5-deoxy-5-fluorocytidine aminohydrolase
   5-Deoxy-5-fluorocytidine + H2O + H+ <-> 5-Deoxy-5-fluorouridine + Ammonium  (cytosol)
   Genes: SEVCU125_RS02640

14. ATP:5-fluorodeoxyuridine 5-phosphotransferase
   5-Fluorodeoxyuridine + ATP <-> 5-Fluorodeoxyuridine monophosphate + ADP  (cytosol)
   Genes: WP_002489315.1

15. 5-fluorouridine monophosphate:diphosphate phospho-alpha-D-ribosyl-transferase
   5-Fluorouracil + H+ + 5-Phospho-alpha-D-ribose 1-diphosphate <-> 5-Fluorouridine monophosphate + Diphosphate  (cytosol)
   Genes: purF [WP_002485328.1] or SEVCU125_RS10205

16. ATP:guanidinoethyyl-methyl-phosphate phosphotransferase
   ATP + Guanidinoethyl methyl phosphate <-> ADP + H+ + N-Phosphoguanidinoethyl methyl phosphate  (cytosol)
   Genes: SEVCU125_RS00210 or WP_002456043.1

17. Trichloroethanol:NAD+ Oxidoreductase, EC 1.1.1.1
   Chloral Hydrate + H+ + NADH -> Trichloroethanol + H2O + NAD+  (cytosol)
   Genes: SEVCU125_RS04905 or WP_002484496.1 or SEVCU125_RS07650

18. 4-Hydroxymethylsalicylaldehyde: NAD+ Oxidoreductase
   2-Hydroxy-4-hydroxymethyl-benzaldehyde + H2O + NAD+ <-> 4-Hydroxymethylsalicylate + 2 H+ + NADH  (cytosol)
   Genes: WP_002485055.1 or SEVCU125_RS10070

19. 1-Hydroxy-2-naphthaldehyde: NAD+ Oxidoreductase
   1-Hydroxy-2-naphthaldehyde + H2O + NAD+ <-> 1-Hydroxy-2-naphthoate + 2 H+ + NADH  (cytosol)
   Genes: SEVCU125_RS10070 or WP_002485055.1

20. 4-hydroxy-5-phenyltetrahydro-1,3-oxazin-2-one:NAD+ oxidoreductase
   4-Hydroxy-5-phenyltetrahydro-1,3-oxazin-2-one + NAD+ <-> 5-Phenyl-1,3-oxazinane-2,4-dione + H+ + NADH  (cytosol)
   Genes: WP_002484496.1 or SEVCU125_RS04905 or SEVCU125_RS07650

21. ATP:5-methyldeoxycytidine-5-phosphate phosphotransferase
   ATP + Deoxy-5-methylcytidylate <-> 5-Methyldeoxycytidine diphosphate + ADP  (cytosol)
   Genes: pyrH [WP_002439511.1]

22. 3-Methylsalicylaldehyde: NAD+ Oxidoreductase
   H2O + 2-Hydroxy-3-methylbenzaldehyde + NAD+ <-> 3-Methylsalicylate + 2 H+ + NADH  (cytosol)
   Genes: SEVCU125_RS10070 or WP_002485055.1

23. 1-Naphthaldehyde: NAD+ Oxidoreductase
   1-Naphthaldehyde + H2O + NAD+ <-> alpha-Naphthoic acid + 2 H+ + NADH  (cytosol)
   Genes: WP_002485055.1 or SEVCU125_RS10070

24. 2-Naphthaldehyde: NAD+ Oxidoreductase
   2-Naphthaldehyde + H2O + NAD+ <-> beta-Naphthoic acid + 2 H+ + NADH  (cytosol)
   Genes: WP_002485055.1 or SEVCU125_RS10070

25. Penicillin hydrolase
   H2O + Penicillin <-> H+ + Penicilloic acid  (cytosol)
   Genes: SEVCU125_RS00920 or SEVCU125_RS00075

26. Pentanamide amidohydrolase
   H2O + Pentanamide <-> Valeric Acid + Ammonium  (cytosol)
   Genes: EQW00_RS10175 [WP_001830359.1] or EQW00_RS06230 [WP_001832780.1] or pxpB [WP_001831296.1] or EQW00_RS10180 [WP_001830356.1]

27. Penicillin G Hydrolase
   H2O + Penicillin G -> Benzylpenicilloic acid + H+  (cytosol)
   Genes: SEVCU125_RS00075 or SEVCU125_RS00920

28. 2-phenyl-1,3-propanediol monocarbamate:NAD+ oxidoreductase
   2-Phenyl-1,3-propanediol monocarbamate + NAD+ <-> 3-Carbamoyl-2-phenylpropionaldehyde + H+ + NADH  (cytosol)
   Genes: SEVCU125_RS04905 or WP_002484496.1 or SEVCU125_RS07650

29. ATP:streptomycin 6-phosphotransferase
   ATP + Streptomycin <-> ADP + Streptomycin 6-phosphate  (cytosol)
   Genes: SEVCU125_RS04400 or SEVCU125_RS04395

30. trans-3-Chloro-2-propene-1-ol:NAD+ oxidoreductase
   NAD+ + trans-3-Chloro-2-propene-1-ol <-> H+ + NADH + trans-3-Chloroallyl aldehyde  (cytosol)
   Genes: WP_002484496.1 or SEVCU125_RS04905 or SEVCU125_RS07650

31. 6-thioinosine 5-monophosphate:NAD+ oxidoreductase
   6-Thioinosine 5-monophosphate + H2O + NAD+ <-> 6-Thioxanthine 5-monophosphate + H+ + NADH  (cytosol)
   Genes: guaB [WP_001829407.1]

32. ATP:viomycin O-phosphotransferase
   ATP + Viomycin <-> ADP + H+ + O-Phosphoviomycin  (cytosol)
   Genes: EQW00_RS06400 [WP_001831257.1] or SEVCU125_RS01425 or WP_002489464.1

Subsystem: Xenobiotics metabolism